Pentose and glucuronate interconversions in Blautia torques ERR1203943
Subsystem of AGORA2 Blautia torques ERR1203943, a genome-scale metabolic model of Blautia torques ERR1203943, version 2.01. It holds 6 reactions and 6 genes.

1. L-arabinitol:NADP oxidoreductase (ABTOXy), EC 1.1.1.21
   L-arabinitol + NADP+ <-> L-arabinose + H+ + NADPH  (cytosol)
   Genes: ERR1203943.contigs.RAST.CDS.443

2. L-arabinose isomerase (ARAI), EC 5.3.1.4
   L-arabinose <-> L-Ribulose  (cytosol)
   Genes: ERR1203943.contigs.RAST.CDS.1884 or ERR1203943.contigs.RAST.CDS.1201

3. Lacaldehyde reductase (R-propane-1,2-diol forming), NADPH (LCARRy), EC 1.1.1.21
   H+ + (R)-lactaldehyde + NADPH <-> (R)-propane-1,2-diol + NADP+  (cytosol)
   Genes: ERR1203943.contigs.RAST.CDS.1409

4. L-ribulose-phosphate 4-epimerase (RBP4E), EC 5.1.3.4
   L-Ribulose 5-phosphate <-> D-xylulose 5-phosphate(2-)  (cytosol)
   Genes: ERR1203943.contigs.RAST.CDS.1202

5. Rhamnulokinase (RMK2), EC 2.7.1.5
   ATP + L-xylulose <-> ADP + H+ + L-Xylulose 1-phosphate  (cytosol)
   Genes: ERR1203943.contigs.RAST.CDS.1428

6. xylose isomerase (XYLI1), EC 5.3.1.5
   aldehydo-D-xylose <-> D-xylulose  (cytosol)

Genes: ERR1203943.contigs.RAST.CDS.443, ERR1203943.contigs.RAST.CDS.1884, ERR1203943.contigs.RAST.CDS.1201, ERR1203943.contigs.RAST.CDS.1409, ERR1203943.contigs.RAST.CDS.1202, ERR1203943.contigs.RAST.CDS.1428